Retinol metabolism in Yersinia pestis bv. Antiqua (strain Antiqua)
Subsystem of Path2Models BMID000000141013, a genome-scale metabolic model of Yersinia pestis bv. Antiqua (strain Antiqua). It holds 3 reactions and 2 genes.
The model assigns no subsystems; reactions are grouped by the KEGG pathway of their KEGG reaction, so a group may be only a fragment of its pathway. Arrows are two-way because the pipeline did not curate directions.

1. retinol:NAD+ oxidoreductase, EC 1.1.1.1, 1.1.1.105
   H(+) + NADH(2-) + retinal <=> all-trans-retinol + NAD(+)  (intracellular)
   Genes: YPA_0797
   KEGG R02124

2. retinol: NADP+ oxidoreductase, EC 1.1.1.-, 1.1.1.105, 1.1.1.300
   H(+) + retinal + NADPH <=> all-trans-retinol + NADP(+)  (intracellular)
   Genes: YPA_0797
   KEGG R08379

3. retinyl-palmitate palmitohydrolase, EC 3.1.1.-, 3.1.1.1, 3.1.1.13, 3.1.1.21, 3.1.1.3, 3.1.1.64
   H2O + all-trans-retinyl palmitate <=> H(+) + palmitate + all-trans-retinol  (intracellular)
   Genes: MetaCyc_GHZU_830_MONOMER
   KEGG R02368